# Cardiolipin Biosynthesis CL(a-13:0/i-13:0/i-18:0/23:0) (PW387229)

Organism: Homo sapiens
Category: Metabolic

## Description
Cardiolipin (CL) is an important component of the inner mitochondrial membrane where it constitutes about 20% of the total lipid composition. It is essential for the optimal function of numerous enzymes that are involved in mitochondrial energy metabolism (Wikipedia). Cardiolipin biosynthesis occurs mainly in the mitochondria, but there also exists an alternative synthesis route for CDP-diacylglycerol that takes place in the endoplasmic reticulum. This second route may supplement this pathway. All membrane-localized enzymes are coloured dark green in the image. First, dihydroxyacetone phosphate (or glycerone phosphate) from glycolysis is used by the cytosolic enzyme glycerol-3-phosphate dehydrogenase [NAD(+)] to synthesize sn-glycerol 3-phosphate. Second, the mitochondrial outer membrane enzyme glycerol-3-phosphate acyltransferase esterifies an acyl-group to the sn-1 position of sn-glycerol 3-phosphate to form 1-acyl-sn-glycerol 3-phosphate (lysophosphatidic acid or LPA). Third, the enzyme 1-acyl-sn-glycerol-3-phosphate acyltransferase converts LPA into phosphatidic acid (PA or 1,2-diacyl-sn-glycerol 3-phosphate) by esterifying an acyl-group to the sn-2 position of the glycerol backbone. PA is then transferred to the inner mitochondrial membrane to continue cardiolipin synthesis. Fourth, magnesium-dependent phosphatidate cytidylyltransferase catalyzes the conversion of PA into CDP-diacylglycerol. Fifth, CDP-diacylglycerol--glycerol-3-phosphate 3-phosphatidyltransferase synthesizes phosphatidylglycerophosphate (PGP). Sixth, phosphatidylglycerophosphatase and protein-tyrosine phosphatase dephosphorylates PGP to form phosphatidylglycerol (PG). Last, cardiolipin synthase catalyzes the synthesis of cardiolipin by transferring a phosphatidyl group from a second CDP-diacylglycerol to PG. It requires a divalent metal cation cofactor.

## Proteins
Glycerol-3-phosphate dehydrogenase [NAD(+)], cytoplasmic (GPD1, P21695); 1-Acyl-sn-glycerol-3-phosphate acyltransferase epsilon (AGPAT5, Q9NUQ2); Phosphatidate cytidylyltransferase 2 (CDS2, O95674); CDP-diacylglycerol--glycerol-3-phosphate 3-phosphatidyltransferase, mitochondrial (PGS1, Q32NB8); Phosphatidylglycerophosphatase and protein-tyrosine phosphatase 1 (PTPMT1, Q8WUK0); Cardiolipin synthase (CRLS1, Q9UJA2); Glycerol-3-phosphate acyltransferase

## Genes in the diagram
GPAM

## Metabolites
Anteisotridecanoyl-CoA; CDP-DG(a-13:0/i-13:0); Coenzyme A; Cytidine monophosphate; Cytidine triphosphate; Dihydroxyacetone phosphate; Glycerol 3-phosphate; Hydrogen Ion; Isotridecanoyl-CoA; LysoPA(a-13:0/0:0); NAD; NADH; PA(a-13:0/i-13:0); PG(16:0/16:0); PGP(a-13:0/i-13:0); Phosphate; Pyrophosphate; Water

## Reactions among these elements
1. Dihydroxyacetone phosphate + NADH => Glycerol 3-phosphate + NAD; catalysed by Glycerol-3-phosphate dehydrogenase [NAD(+)], cytoplasmic (GPD1)
2. Anteisotridecanoyl-CoA + Glycerol 3-phosphate => Coenzyme A + LysoPA(a-13:0/0:0); catalysed by Glycerol-3-phosphate acyltransferase (GPAM)
3. LysoPA(a-13:0/0:0) + Isotridecanoyl-CoA => PA(a-13:0/i-13:0) + Coenzyme A; catalysed by 1-Acyl-sn-glycerol-3-phosphate acyltransferase epsilon (AGPAT5)
4. Cytidine triphosphate + PA(a-13:0/i-13:0) => Pyrophosphate + CDP-DG(a-13:0/i-13:0); catalysed by Phosphatidate cytidylyltransferase 2 (CDS2)
5. CDP-DG(a-13:0/i-13:0) + Glycerol 3-phosphate => PGP(a-13:0/i-13:0) + Cytidine monophosphate; catalysed by CDP-diacylglycerol--glycerol-3-phosphate 3-phosphatidyltransferase, mitochondrial (PGS1)

## References
PMID 16678169, PMID 21173190, PMID 22409430, PMID 18238778, PMID 16460752